One subsystem of bin_023 (David-Lee86/min-com-choc), a genome-scale metabolic model of an organism or community that the file does not name: 5 reactions and 1 gene.

1. ATP:sulfate adenylyltransferase
   selenate + ATP + H+ → adenosine 5'-phosphoselenate + diphosphate  (cytosol)
   Genes: bin_023_contig40_3_746_+

2. RXN-12721
   adenosine 5'-phosphoselenate + 2 glutathione → selenite + AMP + glutathione disulfide + 2 H+  (cytosol)

3. Painter reaction
   selenite + 4 glutathione + 2 H+ → selenodiglutathione + glutathione disulfide + 3 H2O  (cytosol)

4. RXN-12865
   selenodiglutathione + NADPH + H+ → glutathioselenol + glutathione + NADP+  (cytosol)

5. RXN-12867
   glutathioselenol + NADPH + H+ → hydrogen selenide + glutathione + NADP+  (cytosol)

Subsystem: selenate reduction